modelSCE_PH20 (edkerk/pcSecYeastSpecies): Reactions with no subsystem (part 73 of 132)
Organism: Saccharomyces cerevisiae S288C
21264 reactions and 874 genes.

reaction | equation | compartment | EC | gene rule | PMID
YCR068W_co_translation_TC_sec_SEC61C_complex: Biding of YCR068W-SRPC-SRC to the translocator SEC61C SRCPC and SRC dissociation | 2 H2O + 2 GTP + YCR068W_translocate_2 -> H+ + 2 phosphate + 2 GDP + YCR068W_translocate_3 | cytoplasm | - | - | -
YCR068W_co_translation_TC_sec_SSH1C_complex: Biding of YCR068W-SRPC-SRC to the translocator SEC61C alternative SRCPC and SRC dissociation | 2 H2O + 2 GTP + YCR068W_translocate_2 -> H+ + 2 phosphate + 2 GDP + YCR068W_translocate_3 | cytoplasm | - | - | -
YCR075C_Post_translation_PSTA_sec_RAC_complex | YCR075C_peptide -> YCR075C_translocate_1 | cytoplasm | - | - | -
YCR075C_Post_translation_PSTA_sec_Ssa1_Ydj1_Snl1_complex | H2O + ATP + YCR075C_translocate_1 -> H+ + phosphate + ADP + YCR075C_translocate_2 | cytoplasm | - | - | -
YCR075C_Post_translation_PSTA_sec_SEC61SEC63C_complex | YCR075C_translocate_2 -> YCR075C_translocate_3 | cytoplasm | - | - | -
YCR083W_Post_translation_PSTA_sec_RAC_complex | YCR083W_peptide -> YCR083W_translocate_1 | cytoplasm | - | - | -
YCR083W_Post_translation_PSTA_sec_Ssa1_Ydj1_Snl1_complex | H2O + ATP + YCR083W_translocate_1 -> H+ + phosphate + ADP + YCR083W_translocate_2 | cytoplasm | - | - | -
YCR083W_Post_translation_PSTA_sec_SEC61SEC63C_complex | YCR083W_translocate_2 -> YCR083W_translocate_3 | cytoplasm | - | - | -
YCR098C_Post_translation_PSTA_sec_RAC_complex | YCR098C_peptide -> YCR098C_translocate_1 | cytoplasm | - | - | -
YCR098C_Post_translation_PSTA_sec_Ssa1_Ydj1_Snl1_complex | H2O + ATP + YCR098C_translocate_1 -> H+ + phosphate + ADP + YCR098C_translocate_2 | cytoplasm | - | - | -
YCR098C_Post_translation_PSTA_sec_SEC61SEC63C_complex | YCR098C_translocate_2 -> YCR098C_translocate_3 | cytoplasm | - | - | -
YCR105W_folding_c: YCR105W folding into c | YCR105W_peptide -> YCR105W_folding | cytoplasm | - | - | -
YCR105W_misfold_c: YCR105W Misfolding | YCR105W_folding -> YCR105W_misfolding | cytoplasm | - | - | -
YCR105W_degradation_misfolding_c: YCR105W Misfolding | YCR105W_misfolding -> YCR105W_subunit | cytoplasm | - | - | -
r_YCR105W_subunit_degradation | 469 H2O + 469 ATP + YCR105W_subunit -> 469 H+ + 469 phosphate + 23 L-glutamate + 10 L-methionine + 21 L-alanine + 8 L-glutamine + 469 ADP + 18 L-aspartate + 39 L-glycine + 11 L-arginine + 11 L-asparagine + 29 L-serine + 10 L-cysteine + 14 L-histidine + 29 L-isoleucine + 16 L-proline + 8 L-threonine + 5 L-tryptophan + 9 L-tyrosine + 28 L-leucine + 29 L-lysine + 13 L-phenylalanine + 31 L-valine | cytoplasm | - | - | -
YCR107W_folding_c: YCR107W folding into c | YCR107W_peptide -> YCR107W_folding | cytoplasm | - | - | -
YCR107W_misfold_c: YCR107W Misfolding | YCR107W_folding -> YCR107W_misfolding | cytoplasm | - | - | -
YCR107W_degradation_misfolding_c: YCR107W Misfolding | YCR107W_misfolding -> YCR107W_subunit | cytoplasm | - | - | -
r_YCR107W_subunit_degradation | 471 H2O + 471 ATP + YCR107W_subunit -> 471 H+ + 471 phosphate + 25 L-glutamate + 9 L-methionine + 29 L-alanine + 11 L-glutamine + 471 ADP + 21 L-aspartate + 25 L-glycine + 18 L-arginine + 21 L-asparagine + 34 L-serine + 2 L-cysteine + 6 L-histidine + 29 L-isoleucine + 9 L-proline + 14 L-threonine + 8 L-tryptophan + 14 L-tyrosine + 26 L-leucine + 26 L-lysine + 17 L-phenylalanine + 20 L-valine | cytoplasm | - | - | -
YDL015C_Post_translation_PSTA_sec_RAC_complex | YDL015C_peptide -> YDL015C_translocate_1 | cytoplasm | - | - | -
YDL015C_Post_translation_PSTA_sec_Ssa1_Ydj1_Snl1_complex | H2O + ATP + YDL015C_translocate_1 -> H+ + phosphate + ADP + YDL015C_translocate_2 | cytoplasm | - | - | -
YDL015C_Post_translation_PSTA_sec_SEC61SEC63C_complex | YDL015C_translocate_2 -> YDL015C_translocate_3 | cytoplasm | - | - | -
YDL022W_folding_c: YDL022W folding into c | YDL022W_peptide -> YDL022W_folding | cytoplasm | - | - | -
YDL022W_misfold_c: YDL022W Misfolding | YDL022W_folding -> YDL022W_misfolding | cytoplasm | - | - | -
YDL022W_degradation_misfolding_c: YDL022W Misfolding | YDL022W_misfolding -> YDL022W_subunit | cytoplasm | - | - | -
r_YDL022W_subunit_degradation | 508 H2O + 508 ATP + YDL022W_subunit -> 508 H+ + 508 phosphate + 33 L-glutamate + 7 L-methionine + 32 L-alanine + 13 L-glutamine + 508 ADP + 17 L-aspartate + 34 L-glycine + 13 L-arginine + 19 L-asparagine + 24 L-serine + 10 L-cysteine + 12 L-histidine + 27 L-isoleucine + 14 L-proline + 17 L-threonine + 6 L-tryptophan + 10 L-tyrosine + 32 L-leucine + 22 L-lysine + 15 L-phenylalanine + 35 L-valine | cytoplasm | - | - | -
YDL024C_co_translation_TC_sec_SRPC_complex: YDL024C signal peptide recognition | YDL024C_peptide -> YDL024C_translocate_1 | cytoplasm | - | - | -
YDL024C_co_translation_TC_sec_SRC_complex: YDL024C signal peptide recognition | YDL024C_translocate_1 -> YDL024C_translocate_2 | cytoplasm | - | - | -
YDL024C_co_translation_TC_sec_SEC61C_complex: Biding of YDL024C-SRPC-SRC to the translocator SEC61C SRCPC and SRC dissociation | 2 H2O + 2 GTP + YDL024C_translocate_2 -> H+ + 2 phosphate + 2 GDP + YDL024C_translocate_3 | cytoplasm | - | - | -
YDL024C_co_translation_TC_sec_SSH1C_complex: Biding of YDL024C-SRPC-SRC to the translocator SEC61C alternative SRCPC and SRC dissociation | 2 H2O + 2 GTP + YDL024C_translocate_2 -> H+ + 2 phosphate + 2 GDP + YDL024C_translocate_3 | cytoplasm | - | - | -
YDL040C_folding_c: YDL040C folding into c | YDL040C_peptide -> YDL040C_folding | cytoplasm | - | - | -
YDL040C_misfold_c: YDL040C Misfolding | YDL040C_folding -> YDL040C_misfolding | cytoplasm | - | - | -
YDL040C_degradation_misfolding_c: YDL040C Misfolding | YDL040C_misfolding -> YDL040C_subunit | cytoplasm | - | - | -
r_YDL040C_subunit_degradation | 1110 H2O + 1110 ATP + YDL040C_subunit -> 1110 H+ + 1110 phosphate + 60 L-glutamate + 17 L-methionine + 61 L-alanine + 36 L-glutamine + 1110 ADP + 59 L-aspartate + 34 L-glycine + 37 L-arginine + 47 L-asparagine + 58 L-serine + 8 L-cysteine + 12 L-histidine + 44 L-isoleucine + 29 L-proline + 29 L-threonine + 8 L-tryptophan + 47 L-tyrosine + 99 L-leucine + 96 L-lysine + 41 L-phenylalanine + 33 L-valine | cytoplasm | - | - | -
YDL045C_folding_c: YDL045C folding into c | YDL045C_peptide -> YDL045C_folding | cytoplasm | - | - | -
YDL045C_misfold_c: YDL045C Misfolding | YDL045C_folding -> YDL045C_misfolding | cytoplasm | - | - | -
YDL045C_degradation_misfolding_c: YDL045C Misfolding | YDL045C_misfolding -> YDL045C_subunit | cytoplasm | - | - | -
r_YDL045C_subunit_degradation | 397 H2O + 397 ATP + YDL045C_subunit -> 397 H+ + 397 phosphate + 23 L-glutamate + 6 L-methionine + 15 L-alanine + 14 L-glutamine + 397 ADP + 16 L-aspartate + 15 L-glycine + 15 L-arginine + 17 L-asparagine + 27 L-serine + 5 L-cysteine + 7 L-histidine + 24 L-isoleucine + 15 L-proline + 14 L-threonine + 7 L-tryptophan + 15 L-tyrosine + 30 L-leucine + 13 L-lysine + 20 L-phenylalanine + 9 L-valine | cytoplasm | - | - | -
YDL052C_co_translation_TC_sec_SRPC_complex: YDL052C signal peptide recognition | YDL052C_peptide -> YDL052C_translocate_1 | cytoplasm | - | - | -
YDL052C_co_translation_TC_sec_SRC_complex: YDL052C signal peptide recognition | YDL052C_translocate_1 -> YDL052C_translocate_2 | cytoplasm | - | - | -
YDL052C_co_translation_TC_sec_SEC61C_complex: Biding of YDL052C-SRPC-SRC to the translocator SEC61C SRCPC and SRC dissociation | 2 H2O + 2 GTP + YDL052C_translocate_2 -> H+ + 2 phosphate + 2 GDP + YDL052C_translocate_3 | cytoplasm | - | - | -
YDL052C_co_translation_TC_sec_SSH1C_complex: Biding of YDL052C-SRPC-SRC to the translocator SEC61C alternative SRCPC and SRC dissociation | 2 H2O + 2 GTP + YDL052C_translocate_2 -> H+ + 2 phosphate + 2 GDP + YDL052C_translocate_3 | cytoplasm | - | - | -
YDL055C_folding_c: YDL055C folding into c | YDL055C_peptide -> YDL055C_folding | cytoplasm | - | - | -
YDL055C_misfold_c: YDL055C Misfolding | YDL055C_folding -> YDL055C_misfolding | cytoplasm | - | - | -
YDL055C_degradation_misfolding_c: YDL055C Misfolding | YDL055C_misfolding -> YDL055C_subunit | cytoplasm | - | - | -
r_YDL055C_subunit_degradation | 469 H2O + 469 ATP + YDL055C_subunit -> 469 H+ + 469 phosphate + 25 L-glutamate + 7 L-methionine + 18 L-alanine + 5 L-glutamine + 469 ADP + 19 L-aspartate + 30 L-glycine + 10 L-arginine + 19 L-asparagine + 17 L-serine + 3 L-cysteine + 6 L-histidine + 30 L-isoleucine + 22 L-proline + 23 L-threonine + 3 L-tryptophan + 10 L-tyrosine + 34 L-leucine + 30 L-lysine + 12 L-phenylalanine + 39 L-valine | cytoplasm | - | - | -
YDL090C_folding_c: YDL090C folding into c | YDL090C_peptide -> YDL090C_folding | cytoplasm | - | - | -
YDL090C_misfold_c: YDL090C Misfolding | YDL090C_folding -> YDL090C_misfolding | cytoplasm | - | - | -
YDL090C_degradation_misfolding_c: YDL090C Misfolding | YDL090C_misfolding -> YDL090C_subunit | cytoplasm | - | - | -
r_YDL090C_subunit_degradation | 560 H2O + 560 ATP + YDL090C_subunit -> 560 H+ + 560 phosphate + 26 L-glutamate + 9 L-methionine + 29 L-alanine + 14 L-glutamine + 560 ADP + 26 L-aspartate + 32 L-glycine + 21 L-arginine + 19 L-asparagine + 34 L-serine + 15 L-cysteine + 10 L-histidine + 27 L-isoleucine + 19 L-proline + 20 L-threonine + 7 L-tryptophan + 19 L-tyrosine + 45 L-leucine + 25 L-lysine + 14 L-phenylalanine + 21 L-valine | cytoplasm | - | - | -
YDL093W_Post_translation_PSTA_sec_RAC_complex | YDL093W_peptide -> YDL093W_translocate_1 | cytoplasm | - | - | -
YDL093W_Post_translation_PSTA_sec_Ssa1_Ydj1_Snl1_complex | H2O + ATP + YDL093W_translocate_1 -> H+ + phosphate + ADP + YDL093W_translocate_2 | cytoplasm | - | - | -
YDL093W_Post_translation_PSTA_sec_SEC61SEC63C_complex | YDL093W_translocate_2 -> YDL093W_translocate_3 | cytoplasm | - | - | -
YDL095W_Post_translation_PSTA_sec_RAC_complex | YDL095W_peptide -> YDL095W_translocate_1 | cytoplasm | - | - | -
YDL095W_Post_translation_PSTA_sec_Ssa1_Ydj1_Snl1_complex | H2O + ATP + YDL095W_translocate_1 -> H+ + phosphate + ADP + YDL095W_translocate_2 | cytoplasm | - | - | -
YDL095W_Post_translation_PSTA_sec_SEC61SEC63C_complex | YDL095W_translocate_2 -> YDL095W_translocate_3 | cytoplasm | - | - | -
YDL100C_folding_c: YDL100C folding into c | YDL100C_peptide -> YDL100C_folding | cytoplasm | - | - | -
YDL100C_misfold_c: YDL100C Misfolding | YDL100C_folding -> YDL100C_misfolding | cytoplasm | - | - | -
YDL100C_degradation_misfolding_c: YDL100C Misfolding | YDL100C_misfolding -> YDL100C_subunit | cytoplasm | - | - | -
r_YDL100C_subunit_degradation | 460 H2O + 460 ATP + YDL100C_subunit -> 460 H+ + 460 phosphate + 25 L-glutamate + 14 L-methionine + 18 L-alanine + 17 L-glutamine + 460 ADP + 25 L-aspartate + 27 L-glycine + 9 L-arginine + 23 L-asparagine + 23 L-serine + 7 L-cysteine + 7 L-histidine + 22 L-isoleucine + 11 L-proline + 23 L-threonine + 2 L-tryptophan + 6 L-tyrosine + 39 L-leucine + 24 L-lysine + 17 L-phenylalanine + 16 L-valine | cytoplasm | - | - | -
sec_Get3_complex_formation | 2 YDL100C_folding -> sec_Get3_complex | cytoplasm | - | - | -
YDL103C_folding_c: YDL103C folding into c | YDL103C_peptide -> YDL103C_folding | cytoplasm | - | - | -
YDL103C_misfold_c: YDL103C Misfolding | YDL103C_folding -> YDL103C_misfolding | cytoplasm | - | - | -
YDL103C_degradation_misfolding_c: YDL103C Misfolding | YDL103C_misfolding -> YDL103C_subunit | cytoplasm | - | - | -
r_YDL103C_subunit_degradation | 620 H2O + 620 ATP + YDL103C_subunit -> 620 H+ + 620 phosphate + 36 L-glutamate + 8 L-methionine + 28 L-alanine + 18 L-glutamine + 620 ADP + 28 L-aspartate + 36 L-glycine + 16 L-arginine + 25 L-asparagine + 35 L-serine + 7 L-cysteine + 8 L-histidine + 28 L-isoleucine + 21 L-proline + 19 L-threonine + 5 L-tryptophan + 17 L-tyrosine + 49 L-leucine + 48 L-lysine + 21 L-phenylalanine + 25 L-valine | cytoplasm | - | - | -
YDL141W_folding_c: YDL141W folding into c | YDL141W_peptide -> YDL141W_folding | cytoplasm | - | - | -
YDL141W_misfold_c: YDL141W Misfolding | YDL141W_folding -> YDL141W_misfolding | cytoplasm | - | - | -
YDL141W_degradation_misfolding_c: YDL141W Misfolding | YDL141W_misfolding -> YDL141W_subunit | cytoplasm | - | - | -
r_YDL141W_subunit_degradation | 897 H2O + 897 ATP + YDL141W_subunit -> 897 H+ + 897 phosphate + 34 L-glutamate + 15 L-methionine + 42 L-alanine + 26 L-glutamine + 897 ADP + 28 L-aspartate + 51 L-glycine + 22 L-arginine + 49 L-asparagine + 51 L-serine + 9 L-cysteine + 15 L-histidine + 32 L-isoleucine + 40 L-proline + 46 L-threonine + 5 L-tryptophan + 32 L-tyrosine + 71 L-leucine + 36 L-lysine + 34 L-phenylalanine + 53 L-valine | cytoplasm | - | - | -
YDL166C_folding_c: YDL166C folding into c | YDL166C_peptide -> YDL166C_folding | cytoplasm | - | - | -
YDL166C_misfold_c: YDL166C Misfolding | YDL166C_folding -> YDL166C_misfolding | cytoplasm | - | - | -
YDL166C_degradation_misfolding_c: YDL166C Misfolding | YDL166C_misfolding -> YDL166C_subunit | cytoplasm | - | - | -
r_YDL166C_subunit_degradation | 256 H2O + 256 ATP + YDL166C_subunit -> 256 H+ + 256 phosphate + 20 L-glutamate + 6 L-methionine + 6 L-alanine + 5 L-glutamine + 256 ADP + 23 L-aspartate + 11 L-glycine + 10 L-arginine + 11 L-asparagine + 14 L-serine + 4 L-cysteine + 6 L-histidine + 10 L-isoleucine + 7 L-proline + 5 L-threonine + 3 L-tryptophan + 9 L-tyrosine + 15 L-leucine + 12 L-lysine + 4 L-phenylalanine + 17 L-valine | cytoplasm | - | - | -
YDL168W_folding_c: YDL168W folding into c | YDL168W_peptide -> YDL168W_folding | cytoplasm | - | - | -
YDL168W_misfold_c: YDL168W Misfolding | YDL168W_folding -> YDL168W_misfolding | cytoplasm | - | - | -
YDL168W_degradation_misfolding_c: YDL168W Misfolding | YDL168W_misfolding -> YDL168W_subunit | cytoplasm | - | - | -
r_YDL168W_subunit_degradation | 501 H2O + 501 ATP + YDL168W_subunit -> 501 H+ + 501 phosphate + 22 L-glutamate + 7 L-methionine + 38 L-alanine + 10 L-glutamine + 501 ADP + 25 L-aspartate + 43 L-glycine + 11 L-arginine + 9 L-asparagine + 17 L-serine + 15 L-cysteine + 9 L-histidine + 27 L-isoleucine + 12 L-proline + 29 L-threonine + 2 L-tryptophan + 8 L-tyrosine + 22 L-leucine + 33 L-lysine + 16 L-phenylalanine + 32 L-valine | cytoplasm | - | - | -
YDL182W_folding_c: YDL182W folding into c | YDL182W_peptide -> YDL182W_folding | cytoplasm | - | - | -
YDL182W_misfold_c: YDL182W Misfolding | YDL182W_folding -> YDL182W_misfolding | cytoplasm | - | - | -
YDL182W_degradation_misfolding_c: YDL182W Misfolding | YDL182W_misfolding -> YDL182W_subunit | cytoplasm | - | - | -
r_YDL182W_subunit_degradation | 556 H2O + 556 ATP + YDL182W_subunit -> 556 H+ + 556 phosphate + 22 L-glutamate + 7 L-methionine + 42 L-alanine + 8 L-glutamine + 556 ADP + 34 L-aspartate + 25 L-glycine + 19 L-arginine + 25 L-asparagine + 24 L-serine + 8 L-cysteine + 11 L-histidine + 37 L-isoleucine + 15 L-proline + 22 L-threonine + L-tryptophan + 12 L-tyrosine + 31 L-leucine + 36 L-lysine + 16 L-phenylalanine + 34 L-valine | cytoplasm | - | - | -
YDL185W_folding_c: YDL185W folding into c | YDL185W_peptide -> YDL185W_folding | cytoplasm | - | - | -
YDL185W_misfold_c: YDL185W Misfolding | YDL185W_folding -> YDL185W_misfolding | cytoplasm | - | - | -
YDL185W_degradation_misfolding_c: YDL185W Misfolding | YDL185W_misfolding -> YDL185W_subunit | cytoplasm | - | - | -
r_YDL185W_subunit_degradation | 1392 H2O + 1392 ATP + YDL185W_subunit -> 1392 H+ + 1392 phosphate + 81 L-glutamate + 24 L-methionine + 80 L-alanine + 27 L-glutamine + 1392 ADP + 61 L-aspartate + 83 L-glycine + 55 L-arginine + 38 L-asparagine + 87 L-serine + 12 L-cysteine + 20 L-histidine + 63 L-isoleucine + 45 L-proline + 64 L-threonine + 10 L-tryptophan + 43 L-tyrosine + 87 L-leucine + 71 L-lysine + 41 L-phenylalanine + 80 L-valine | cytoplasm | - | - | -
YDL210W_Post_translation_PSTA_sec_RAC_complex | YDL210W_peptide -> YDL210W_translocate_1 | cytoplasm | - | - | -
YDL210W_Post_translation_PSTA_sec_Ssa1_Ydj1_Snl1_complex | H2O + ATP + YDL210W_translocate_1 -> H+ + phosphate + ADP + YDL210W_translocate_2 | cytoplasm | - | - | -
YDL210W_Post_translation_PSTA_sec_SEC61SEC63C_complex | YDL210W_translocate_2 -> YDL210W_translocate_3 | cytoplasm | - | - | -
YDL219W_folding_c: YDL219W folding into c | YDL219W_peptide -> YDL219W_folding | cytoplasm | - | - | -
YDL219W_misfold_c: YDL219W Misfolding | YDL219W_folding -> YDL219W_misfolding | cytoplasm | - | - | -
YDL219W_degradation_misfolding_c: YDL219W Misfolding | YDL219W_misfolding -> YDL219W_subunit | cytoplasm | - | - | -
r_YDL219W_subunit_degradation | 195 H2O + 195 ATP + YDL219W_subunit -> 195 H+ + 195 phosphate + 12 L-glutamate + 7 L-methionine + 7 L-alanine + 5 L-glutamine + 195 ADP + 10 L-aspartate + 9 L-glycine + 3 L-arginine + 4 L-asparagine + 16 L-serine + L-cysteine + 3 L-histidine + 12 L-isoleucine + 2 L-proline + 5 L-threonine + L-tryptophan + 2 L-tyrosine + 17 L-leucine + 19 L-lysine + 5 L-phenylalanine + 11 L-valine | cytoplasm | - | - | -
YDL238C_folding_c: YDL238C folding into c | YDL238C_peptide -> YDL238C_folding | cytoplasm | - | - | -
YDL238C_misfold_c: YDL238C Misfolding | YDL238C_folding -> YDL238C_misfolding | cytoplasm | - | - | -
YDL238C_degradation_misfolding_c: YDL238C Misfolding | YDL238C_misfolding -> YDL238C_subunit | cytoplasm | - | - | -
r_YDL238C_subunit_degradation | 635 H2O + 635 ATP + YDL238C_subunit -> 635 H+ + 635 phosphate + 29 L-glutamate + 10 L-methionine + 21 L-alanine + 24 L-glutamine + 635 ADP + 35 L-aspartate + 29 L-glycine + 20 L-arginine + 24 L-asparagine + 33 L-serine + 11 L-cysteine + 14 L-histidine + 25 L-isoleucine + 17 L-proline + 38 L-threonine + 6 L-tryptophan + 14 L-tyrosine + 45 L-leucine + 32 L-lysine + 22 L-phenylalanine + 41 L-valine | cytoplasm | - | - | -
YDL243C_folding_c: YDL243C folding into c | YDL243C_peptide -> YDL243C_folding | cytoplasm | - | - | -
YDL243C_misfold_c: YDL243C Misfolding | YDL243C_folding -> YDL243C_misfolding | cytoplasm | - | - | -
YDL243C_degradation_misfolding_c: YDL243C Misfolding | YDL243C_misfolding -> YDL243C_subunit | cytoplasm | - | - | -
r_YDL243C_subunit_degradation | 427 H2O + 427 ATP + YDL243C_subunit -> 427 H+ + 427 phosphate + 24 L-glutamate + 11 L-methionine + 26 L-alanine + 12 L-glutamine + 427 ADP + 18 L-aspartate + 25 L-glycine + 12 L-arginine + 13 L-asparagine + 26 L-serine + 2 L-cysteine + 9 L-histidine + 23 L-isoleucine + 9 L-proline + 16 L-threonine + 8 L-tryptophan + 13 L-tyrosine + 22 L-leucine + 27 L-lysine + 12 L-phenylalanine + 22 L-valine | cytoplasm | - | - | -
YDL245C_Post_translation_PSTA_sec_RAC_complex | YDL245C_peptide -> YDL245C_translocate_1 | cytoplasm | - | - | -
YDL245C_Post_translation_PSTA_sec_Ssa1_Ydj1_Snl1_complex | H2O + ATP + YDL245C_translocate_1 -> H+ + phosphate + ADP + YDL245C_translocate_2 | cytoplasm | - | - | -
YDL245C_Post_translation_PSTA_sec_SEC61SEC63C_complex | YDL245C_translocate_2 -> YDL245C_translocate_3 | cytoplasm | - | - | -
YDL246C_folding_c: YDL246C folding into c | YDL246C_peptide -> YDL246C_folding | cytoplasm | - | - | -
YDL246C_misfold_c: YDL246C Misfolding | YDL246C_folding -> YDL246C_misfolding | cytoplasm | - | - | -
YDL246C_degradation_misfolding_c: YDL246C Misfolding | YDL246C_misfolding -> YDL246C_subunit | cytoplasm | - | - | -
r_YDL246C_subunit_degradation | 464 H2O + 464 ATP + YDL246C_subunit -> 464 H+ + 464 phosphate + 18 L-glutamate + 7 L-methionine + 32 L-alanine + 8 L-glutamine + 464 ADP + 22 L-aspartate + 39 L-glycine + 10 L-arginine + 13 L-asparagine + 19 L-serine + 6 L-cysteine + 8 L-histidine + 19 L-isoleucine + 17 L-proline + 19 L-threonine + 14 L-tyrosine + 20 L-leucine + 27 L-lysine + 17 L-phenylalanine + 43 L-valine | cytoplasm | - | - | -
YDL247W_Post_translation_PSTA_sec_RAC_complex | YDL247W_peptide -> YDL247W_translocate_1 | cytoplasm | - | - | -
YDL247W_Post_translation_PSTA_sec_Ssa1_Ydj1_Snl1_complex | H2O + ATP + YDL247W_translocate_1 -> H+ + phosphate + ADP + YDL247W_translocate_2 | cytoplasm | - | - | -
YDL247W_Post_translation_PSTA_sec_SEC61SEC63C_complex | YDL247W_translocate_2 -> YDL247W_translocate_3 | cytoplasm | - | - | -
YDR001C_folding_c: YDR001C folding into c | YDR001C_peptide -> YDR001C_folding | cytoplasm | - | - | -
YDR001C_misfold_c: YDR001C Misfolding | YDR001C_folding -> YDR001C_misfolding | cytoplasm | - | - | -
YDR001C_degradation_misfolding_c: YDR001C Misfolding | YDR001C_misfolding -> YDR001C_subunit | cytoplasm | - | - | -
r_YDR001C_subunit_degradation | 976 H2O + 976 ATP + YDR001C_subunit -> 976 H+ + 976 phosphate + 50 L-glutamate + 18 L-methionine + 51 L-alanine + 26 L-glutamine + 976 ADP + 43 L-aspartate + 51 L-glycine + 44 L-arginine + 37 L-asparagine + 46 L-serine + 6 L-cysteine + 16 L-histidine + 37 L-isoleucine + 39 L-proline + 48 L-threonine + 12 L-tryptophan + 42 L-tyrosine + 65 L-leucine + 50 L-lysine + 36 L-phenylalanine + 35 L-valine | cytoplasm | - | - | -
YDR007W_folding_c: YDR007W folding into c | YDR007W_peptide -> YDR007W_folding | cytoplasm | - | - | -
YDR007W_misfold_c: YDR007W Misfolding | YDR007W_folding -> YDR007W_misfolding | cytoplasm | - | - | -
YDR007W_degradation_misfolding_c: YDR007W Misfolding | YDR007W_misfolding -> YDR007W_subunit | cytoplasm | - | - | -
r_YDR007W_subunit_degradation | 291 H2O + 291 ATP + YDR007W_subunit -> 291 H+ + 291 phosphate + 12 L-glutamate + 3 L-methionine + 14 L-alanine + 7 L-glutamine + 291 ADP + 15 L-aspartate + 21 L-glycine + 7 L-arginine + 13 L-asparagine + 20 L-serine + 4 L-cysteine + 3 L-histidine + 14 L-isoleucine + 11 L-proline + 7 L-threonine + 3 L-tryptophan + 4 L-tyrosine + 23 L-leucine + 15 L-lysine + 8 L-phenylalanine + 21 L-valine | cytoplasm | - | - | -
YDR017C_folding_c: YDR017C folding into c | YDR017C_peptide -> YDR017C_folding | cytoplasm | - | - | -
YDR017C_misfold_c: YDR017C Misfolding | YDR017C_folding -> YDR017C_misfolding | cytoplasm | - | - | -
YDR017C_degradation_misfolding_c: YDR017C Misfolding | YDR017C_misfolding -> YDR017C_subunit | cytoplasm | - | - | -
r_YDR017C_subunit_degradation | 1365 H2O + 1365 ATP + YDR017C_subunit -> 1365 H+ + 1365 phosphate + 75 L-glutamate + 21 L-methionine + 45 L-alanine + 41 L-glutamine + 1365 ADP + 76 L-aspartate + 45 L-glycine + 54 L-arginine + 84 L-asparagine + 112 L-serine + 16 L-cysteine + 38 L-histidine + 54 L-isoleucine + 44 L-proline + 58 L-threonine + 8 L-tryptophan + 30 L-tyrosine + 85 L-leucine + 84 L-lysine + 37 L-phenylalanine + 44 L-valine | cytoplasm | - | - | -
YDR020C_folding_c: YDR020C folding into c | YDR020C_peptide -> YDR020C_folding | cytoplasm | - | - | -
YDR020C_misfold_c: YDR020C Misfolding | YDR020C_folding -> YDR020C_misfolding | cytoplasm | - | - | -
YDR020C_degradation_misfolding_c: YDR020C Misfolding | YDR020C_misfolding -> YDR020C_subunit | cytoplasm | - | - | -
r_YDR020C_subunit_degradation | 301 H2O + 301 ATP + YDR020C_subunit -> 301 H+ + 301 phosphate + 16 L-glutamate + 7 L-methionine + 12 L-alanine + 9 L-glutamine + 301 ADP + 22 L-aspartate + 11 L-glycine + 11 L-arginine + 21 L-asparagine + 12 L-serine + 2 L-cysteine + 4 L-histidine + 26 L-isoleucine + 5 L-proline + 10 L-threonine + L-tryptophan + 11 L-tyrosine + 21 L-leucine + 15 L-lysine + 5 L-phenylalanine + 12 L-valine | cytoplasm | - | - | -
YDR023W_folding_c: YDR023W folding into c | YDR023W_peptide -> YDR023W_folding | cytoplasm | - | - | -
YDR023W_misfold_c: YDR023W Misfolding | YDR023W_folding -> YDR023W_misfolding | cytoplasm | - | - | -
YDR023W_degradation_misfolding_c: YDR023W Misfolding | YDR023W_misfolding -> YDR023W_subunit | cytoplasm | - | - | -
r_YDR023W_subunit_degradation | 600 H2O + 600 ATP + YDR023W_subunit -> 600 H+ + 600 phosphate + 51 L-glutamate + 7 L-methionine + 24 L-alanine + 21 L-glutamine + 600 ADP + 24 L-aspartate + 26 L-glycine + 17 L-arginine + 23 L-asparagine + 29 L-serine + 8 L-cysteine + 9 L-histidine + 26 L-isoleucine + 19 L-proline + 13 L-threonine + 6 L-tryptophan + 21 L-tyrosine + 41 L-leucine + 50 L-lysine + 20 L-phenylalanine + 28 L-valine | cytoplasm | - | - | -
YDR037W_folding_c: YDR037W folding into c | YDR037W_peptide -> YDR037W_folding | cytoplasm | - | - | -
YDR037W_misfold_c: YDR037W Misfolding | YDR037W_folding -> YDR037W_misfolding | cytoplasm | - | - | -
YDR037W_degradation_misfolding_c: YDR037W Misfolding | YDR037W_misfolding -> YDR037W_subunit | cytoplasm | - | - | -
r_YDR037W_subunit_degradation | 768 H2O + 768 ATP + YDR037W_subunit -> 768 H+ + 768 phosphate + 55 L-glutamate + 21 L-methionine + 37 L-alanine + 26 L-glutamine + 768 ADP + 41 L-aspartate + 33 L-glycine + 35 L-arginine + 21 L-asparagine + 23 L-serine + 9 L-cysteine + 16 L-histidine + 28 L-isoleucine + 33 L-proline + 29 L-threonine + 2 L-tryptophan + 20 L-tyrosine + 52 L-leucine + 48 L-lysine + 30 L-phenylalanine + 33 L-valine | cytoplasm | - | - | -
YDR038C_Post_translation_PSTA_sec_RAC_complex | YDR038C_peptide -> YDR038C_translocate_1 | cytoplasm | - | - | -
YDR038C_Post_translation_PSTA_sec_Ssa1_Ydj1_Snl1_complex | H2O + ATP + YDR038C_translocate_1 -> H+ + phosphate + ADP + YDR038C_translocate_2 | cytoplasm | - | - | -
YDR038C_Post_translation_PSTA_sec_SEC61SEC63C_complex | YDR038C_translocate_2 -> YDR038C_translocate_3 | cytoplasm | - | - | -
YDR039C_Post_translation_PSTA_sec_RAC_complex | YDR039C_peptide -> YDR039C_translocate_1 | cytoplasm | - | - | -
YDR039C_Post_translation_PSTA_sec_Ssa1_Ydj1_Snl1_complex | H2O + ATP + YDR039C_translocate_1 -> H+ + phosphate + ADP + YDR039C_translocate_2 | cytoplasm | - | - | -
YDR039C_Post_translation_PSTA_sec_SEC61SEC63C_complex | YDR039C_translocate_2 -> YDR039C_translocate_3 | cytoplasm | - | - | -
YDR040C_Post_translation_PSTA_sec_RAC_complex | YDR040C_peptide -> YDR040C_translocate_1 | cytoplasm | - | - | -
YDR040C_Post_translation_PSTA_sec_Ssa1_Ydj1_Snl1_complex | H2O + ATP + YDR040C_translocate_1 -> H+ + phosphate + ADP + YDR040C_translocate_2 | cytoplasm | - | - | -
YDR040C_Post_translation_PSTA_sec_SEC61SEC63C_complex | YDR040C_translocate_2 -> YDR040C_translocate_3 | cytoplasm | - | - | -
YDR044W_Post_translation_PSTA_sec_RAC_complex | YDR044W_peptide -> YDR044W_translocate_1 | cytoplasm | - | - | -
YDR044W_Post_translation_PSTA_sec_Ssa1_Ydj1_Snl1_complex | H2O + ATP + YDR044W_translocate_1 -> H+ + phosphate + ADP + YDR044W_translocate_2 | cytoplasm | - | - | -
YDR044W_Post_translation_PSTA_sec_SEC61SEC63C_complex | YDR044W_translocate_2 -> YDR044W_translocate_3 | cytoplasm | - | - | -
YDR046C_Post_translation_PSTA_sec_RAC_complex | YDR046C_peptide -> YDR046C_translocate_1 | cytoplasm | - | - | -
YDR046C_Post_translation_PSTA_sec_Ssa1_Ydj1_Snl1_complex | H2O + ATP + YDR046C_translocate_1 -> H+ + phosphate + ADP + YDR046C_translocate_2 | cytoplasm | - | - | -
YDR046C_Post_translation_PSTA_sec_SEC61SEC63C_complex | YDR046C_translocate_2 -> YDR046C_translocate_3 | cytoplasm | - | - | -
YDR047W_folding_c: YDR047W folding into c | YDR047W_peptide -> YDR047W_folding | cytoplasm | - | - | -
YDR047W_misfold_c: YDR047W Misfolding | YDR047W_folding -> YDR047W_misfolding | cytoplasm | - | - | -
YDR047W_degradation_misfolding_c: YDR047W Misfolding | YDR047W_misfolding -> YDR047W_subunit | cytoplasm | - | - | -
r_YDR047W_subunit_degradation | 470 H2O + 470 ATP + YDR047W_subunit -> 470 H+ + 470 phosphate + 26 L-glutamate + 15 L-methionine + 20 L-alanine + 16 L-glutamine + 470 ADP + 20 L-aspartate + 29 L-glycine + 21 L-arginine + 10 L-asparagine + 16 L-serine + 6 L-cysteine + 6 L-histidine + 25 L-isoleucine + 21 L-proline + 11 L-threonine + 8 L-tryptophan + 10 L-tyrosine + 31 L-leucine + 24 L-lysine + 21 L-phenylalanine + 27 L-valine | cytoplasm | - | - | -
YDR050C_folding_c: YDR050C folding into c | YDR050C_peptide -> YDR050C_folding | cytoplasm | - | - | -
YDR050C_misfold_c: YDR050C Misfolding | YDR050C_folding -> YDR050C_misfolding | cytoplasm | - | - | -
YDR050C_degradation_misfolding_c: YDR050C Misfolding | YDR050C_misfolding -> YDR050C_subunit | cytoplasm | - | - | -
r_YDR050C_subunit_degradation | 322 H2O + 322 ATP + YDR050C_subunit -> 322 H+ + 322 phosphate + 17 L-glutamate + 2 L-methionine + 25 L-alanine + 7 L-glutamine + 322 ADP + 15 L-aspartate + 22 L-glycine + 8 L-arginine + 12 L-asparagine + 16 L-serine + 2 L-cysteine + 3 L-histidine + 15 L-isoleucine + 7 L-proline + 12 L-threonine + 3 L-tryptophan + 6 L-tyrosine + 19 L-leucine + 21 L-lysine + 11 L-phenylalanine + 26 L-valine | cytoplasm | - | - | -
YDR051C_folding_c: YDR051C folding into c | YDR051C_peptide -> YDR051C_folding | cytoplasm | - | - | -
YDR051C_misfold_c: YDR051C Misfolding | YDR051C_folding -> YDR051C_misfolding | cytoplasm | - | - | -
YDR051C_degradation_misfolding_c: YDR051C Misfolding | YDR051C_misfolding -> YDR051C_subunit | cytoplasm | - | - | -
r_YDR051C_subunit_degradation | 434 H2O + 434 ATP + YDR051C_subunit -> 434 H+ + 434 phosphate + 27 L-glutamate + 8 L-methionine + 10 L-alanine + 10 L-glutamine + 434 ADP + 23 L-aspartate + 20 L-glycine + 30 L-arginine + 21 L-asparagine + 19 L-serine + 5 L-cysteine + 12 L-histidine + 16 L-isoleucine + 12 L-proline + 18 L-threonine + 4 L-tryptophan + 15 L-tyrosine + 24 L-leucine + 19 L-lysine + 16 L-phenylalanine + 26 L-valine | cytoplasm | - | - | -
YDR062W_Post_translation_PSTA_sec_RAC_complex | YDR062W_peptide -> YDR062W_translocate_1 | cytoplasm | - | - | -
YDR062W_Post_translation_PSTA_sec_Ssa1_Ydj1_Snl1_complex | H2O + ATP + YDR062W_translocate_1 -> H+ + phosphate + ADP + YDR062W_translocate_2 | cytoplasm | - | - | -
YDR062W_Post_translation_PSTA_sec_SEC61SEC63C_complex | YDR062W_translocate_2 -> YDR062W_translocate_3 | cytoplasm | - | - | -
YDR071C_folding_c: YDR071C folding into c | YDR071C_peptide -> YDR071C_folding | cytoplasm | - | - | -
YDR071C_misfold_c: YDR071C Misfolding | YDR071C_folding -> YDR071C_misfolding | cytoplasm | - | - | -
YDR071C_degradation_misfolding_c: YDR071C Misfolding | YDR071C_misfolding -> YDR071C_subunit | cytoplasm | - | - | -
r_YDR071C_subunit_degradation | 248 H2O + 248 ATP + YDR071C_subunit -> 248 H+ + 248 phosphate + 23 L-glutamate + 6 L-methionine + 7 L-alanine + 7 L-glutamine + 248 ADP + 5 L-aspartate + 9 L-glycine + 6 L-arginine + 11 L-asparagine + 13 L-serine + 2 L-cysteine + 6 L-histidine + 26 L-isoleucine + 9 L-proline + 7 L-threonine + L-tryptophan + 6 L-tyrosine + 19 L-leucine + 16 L-lysine + 6 L-phenylalanine + 7 L-valine | cytoplasm | - | - | -
YDR072C_folding_c: YDR072C folding into c | YDR072C_peptide -> YDR072C_folding | cytoplasm | - | - | -
YDR072C_misfold_c: YDR072C Misfolding | YDR072C_folding -> YDR072C_misfolding | cytoplasm | - | - | -
YDR072C_degradation_misfolding_c: YDR072C Misfolding | YDR072C_misfolding -> YDR072C_subunit | cytoplasm | - | - | -
r_YDR072C_subunit_degradation | 685 H2O + 685 ATP + YDR072C_subunit -> 685 H+ + 685 phosphate + 16 L-glutamate + 12 L-methionine + 29 L-alanine + 13 L-glutamine + 685 ADP + 25 L-aspartate + 26 L-glycine + 18 L-arginine + 31 L-asparagine + 41 L-serine + 5 L-cysteine + 19 L-histidine + 42 L-isoleucine + 27 L-proline + 29 L-threonine + 14 L-tryptophan + 19 L-tyrosine + 54 L-leucine + 24 L-lysine + 56 L-phenylalanine + 28 L-valine | cytoplasm | - | - | -
YDR074W_folding_c: YDR074W folding into c | YDR074W_peptide -> YDR074W_folding | cytoplasm | - | - | -
YDR074W_misfold_c: YDR074W Misfolding | YDR074W_folding -> YDR074W_misfolding | cytoplasm | - | - | -
YDR074W_degradation_misfolding_c: YDR074W Misfolding | YDR074W_misfolding -> YDR074W_subunit | cytoplasm | - | - | -
r_YDR074W_subunit_degradation | 1164 H2O + 1164 ATP + YDR074W_subunit -> 1164 H+ + 1164 phosphate + 53 L-glutamate + 19 L-methionine + 44 L-alanine + 45 L-glutamine + 1164 ADP + 59 L-aspartate + 41 L-glycine + 43 L-arginine + 50 L-asparagine + 67 L-serine + 11 L-cysteine + 18 L-histidine + 44 L-isoleucine + 37 L-proline + 54 L-threonine + 21 L-tryptophan + 33 L-tyrosine + 88 L-leucine + 74 L-lysine + 33 L-phenylalanine + 63 L-valine | cytoplasm | - | - | -
YDR093W_Post_translation_PSTA_sec_RAC_complex | YDR093W_peptide -> YDR093W_translocate_1 | cytoplasm | - | - | -
YDR093W_Post_translation_PSTA_sec_Ssa1_Ydj1_Snl1_complex | H2O + ATP + YDR093W_translocate_1 -> H+ + phosphate + ADP + YDR093W_translocate_2 | cytoplasm | - | - | -
YDR093W_Post_translation_PSTA_sec_SEC61SEC63C_complex | YDR093W_translocate_2 -> YDR093W_translocate_3 | cytoplasm | - | - | -
YDR105C_co_translation_TC_sec_SRPC_complex: YDR105C signal peptide recognition | YDR105C_peptide -> YDR105C_translocate_1 | cytoplasm | - | - | -
YDR105C_co_translation_TC_sec_SRC_complex: YDR105C signal peptide recognition | YDR105C_translocate_1 -> YDR105C_translocate_2 | cytoplasm | - | - | -
YDR105C_co_translation_TC_sec_SEC61C_complex: Biding of YDR105C-SRPC-SRC to the translocator SEC61C SRCPC and SRC dissociation | 2 H2O + 2 GTP + YDR105C_translocate_2 -> H+ + 2 phosphate + 2 GDP + YDR105C_translocate_3 | cytoplasm | - | - | -
YDR105C_co_translation_TC_sec_SSH1C_complex: Biding of YDR105C-SRPC-SRC to the translocator SEC61C alternative SRCPC and SRC dissociation | 2 H2O + 2 GTP + YDR105C_translocate_2 -> H+ + 2 phosphate + 2 GDP + YDR105C_translocate_3 | cytoplasm | - | - | -
YDR111C_folding_c: YDR111C folding into c | YDR111C_peptide -> YDR111C_folding | cytoplasm | - | - | -
YDR111C_misfold_c: YDR111C Misfolding | YDR111C_folding -> YDR111C_misfolding | cytoplasm | - | - | -
YDR111C_degradation_misfolding_c: YDR111C Misfolding | YDR111C_misfolding -> YDR111C_subunit | cytoplasm | - | - | -
r_YDR111C_subunit_degradation | 659 H2O + 659 ATP + YDR111C_subunit -> 659 H+ + 659 phosphate + 37 L-glutamate + 10 L-methionine + 32 L-alanine + 26 L-glutamine + 659 ADP + 29 L-aspartate + 35 L-glycine + 23 L-arginine + 18 L-asparagine + 32 L-serine + 8 L-cysteine + 10 L-histidine + 36 L-isoleucine + 28 L-proline + 31 L-threonine + 3 L-tryptophan + 18 L-tyrosine + 52 L-leucine + 32 L-lysine + 22 L-phenylalanine + 26 L-valine | cytoplasm | - | - | -
YDR127W_folding_c: YDR127W folding into c | YDR127W_peptide -> YDR127W_folding | cytoplasm | - | - | -
YDR127W_misfold_c: YDR127W Misfolding | YDR127W_folding -> YDR127W_misfolding | cytoplasm | - | - | -
YDR127W_degradation_misfolding_c: YDR127W Misfolding | YDR127W_misfolding -> YDR127W_subunit | cytoplasm | - | - | -
r_YDR127W_subunit_degradation | 2064 H2O + 2064 ATP + YDR127W_subunit -> 2064 H+ + 2064 phosphate + 110 L-glutamate + 32 L-methionine + 113 L-alanine + 44 L-glutamine + 2064 ADP + 81 L-aspartate + 113 L-glycine + 53 L-arginine + 71 L-asparagine + 116 L-serine + 23 L-cysteine + 38 L-histidine + 106 L-isoleucine + 69 L-proline + 108 L-threonine + 17 L-tryptophan + 45 L-tyrosine + 146 L-leucine + 112 L-lysine + 61 L-phenylalanine + 131 L-valine | cytoplasm | - | - | -
YDR135C_Post_translation_PSTA_sec_RAC_complex | YDR135C_peptide -> YDR135C_translocate_1 | cytoplasm | - | - | -
YDR135C_Post_translation_PSTA_sec_Ssa1_Ydj1_Snl1_complex | H2O + ATP + YDR135C_translocate_1 -> H+ + phosphate + ADP + YDR135C_translocate_2 | cytoplasm | - | - | -
YDR135C_Post_translation_PSTA_sec_SEC61SEC63C_complex | YDR135C_translocate_2 -> YDR135C_translocate_3 | cytoplasm | - | - | -
YDR147W_folding_c: YDR147W folding into c | YDR147W_peptide -> YDR147W_folding | cytoplasm | - | - | -
YDR147W_misfold_c: YDR147W Misfolding | YDR147W_folding -> YDR147W_misfolding | cytoplasm | - | - | -
YDR147W_degradation_misfolding_c: YDR147W Misfolding | YDR147W_misfolding -> YDR147W_subunit | cytoplasm | - | - | -
r_YDR147W_subunit_degradation | 694 H2O + 694 ATP + YDR147W_subunit -> 694 H+ + 694 phosphate + 34 L-glutamate + 13 L-methionine + 16 L-alanine + 17 L-glutamine + 694 ADP + 42 L-aspartate + 24 L-glycine + 17 L-arginine + 34 L-asparagine + 47 L-serine + 11 L-cysteine + 14 L-histidine + 38 L-isoleucine + 21 L-proline + 29 L-threonine + 12 L-tryptophan + 20 L-tyrosine + 55 L-leucine + 45 L-lysine + 24 L-phenylalanine + 22 L-valine | cytoplasm | - | - | -
YDR158W_folding_c: YDR158W folding into c | YDR158W_peptide -> YDR158W_folding | cytoplasm | - | - | -
YDR158W_misfold_c: YDR158W Misfolding | YDR158W_folding -> YDR158W_misfolding | cytoplasm | - | - | -
YDR158W_degradation_misfolding_c: YDR158W Misfolding | YDR158W_misfolding -> YDR158W_subunit | cytoplasm | - | - | -
r_YDR158W_subunit_degradation | 474 H2O + 474 ATP + YDR158W_subunit -> 474 H+ + 474 phosphate + 24 L-glutamate + 5 L-methionine + 33 L-alanine + 11 L-glutamine + 474 ADP + 21 L-aspartate + 28 L-glycine + 15 L-arginine + 12 L-asparagine + 22 L-serine + 9 L-cysteine + 8 L-histidine + 31 L-isoleucine + 22 L-proline + 16 L-threonine + 2 L-tryptophan + 7 L-tyrosine + 34 L-leucine + 27 L-lysine + 11 L-phenylalanine + 28 L-valine | cytoplasm | - | - | -
YDR196C_Post_translation_PSTA_sec_RAC_complex | YDR196C_peptide -> YDR196C_translocate_1 | cytoplasm | - | - | -
YDR196C_Post_translation_PSTA_sec_Ssa1_Ydj1_Snl1_complex | H2O + ATP + YDR196C_translocate_1 -> H+ + phosphate + ADP + YDR196C_translocate_2 | cytoplasm | - | - | -
YDR196C_Post_translation_PSTA_sec_SEC61SEC63C_complex | YDR196C_translocate_2 -> YDR196C_translocate_3 | cytoplasm | - | - | -
YDR226W_folding_c: YDR226W folding into c | YDR226W_peptide -> YDR226W_folding | cytoplasm | - | - | -
YDR226W_misfold_c: YDR226W Misfolding | YDR226W_folding -> YDR226W_misfolding | cytoplasm | - | - | -
YDR226W_degradation_misfolding_c: YDR226W Misfolding | YDR226W_misfolding -> YDR226W_subunit | cytoplasm | - | - | -
r_YDR226W_subunit_degradation | 288 H2O + 288 ATP + YDR226W_subunit -> 288 H+ + 288 phosphate + 12 L-glutamate + 9 L-methionine + 22 L-alanine + 11 L-glutamine + 288 ADP + 19 L-aspartate + 18 L-glycine + 9 L-arginine + 8 L-asparagine + 10 L-serine + L-cysteine + 5 L-histidine + 15 L-isoleucine + 13 L-proline + 11 L-threonine + 2 L-tryptophan + 3 L-tyrosine + 21 L-leucine + 19 L-lysine + 5 L-phenylalanine + 10 L-valine | cytoplasm | - | - | -
YDR242W_folding_c: YDR242W folding into c | YDR242W_peptide -> YDR242W_folding | cytoplasm | - | - | -
YDR242W_misfold_c: YDR242W Misfolding | YDR242W_folding -> YDR242W_misfolding | cytoplasm | - | - | -
YDR242W_degradation_misfolding_c: YDR242W Misfolding | YDR242W_misfolding -> YDR242W_subunit | cytoplasm | - | - | -